Lysine biosynthesis in Lactiplantibacillus plantarum
Subsystem of Lactobacillus plantarum strain DietG20.2.2_EE (Tjmoutinho/Lactobacillus), a genome-scale metabolic model of Lactiplantibacillus plantarum. It holds 7 reactions and 4 genes.
The model file names no subsystems; reactions are grouped by the subsystem or pathway that their identifiers have in BiGG, VMH, KEGG or MetaCyc, so a group may be only a fragment of its pathway.

- H2O + N-acetyl-LL-2,6-diaminopimelate <=> Acetate + LL-2,6-Diaminopimelate in the cytosol. N6-Acetyl-LL-2,6-diaminoheptanedioate amidohydrolase (EC 3.5.1.47), encoded by 1590_._615_._peg_._2207.
- LL-2,6-Diaminopimelate <=> meso-2,6-Diaminopimelate in the cytosol. LL-2,6-Diaminoheptanedioate 2-epimerase (EC 5.1.1.7), encoded by 1590_._615_._peg_._1085.
- H+ + meso-2,6-Diaminopimelate <=> CO2 + L-Lysine in the cytosol. meso-2,6-diaminoheptanedioate carboxy-lyase (L-lysine-forming) (EC 4.1.1.20), encoded by 1590_._615_._peg_._326.
- ATP + meso-2,6-Diaminopimelate + UDP-N-acetylmuramoyl-L-alanyl-D-glutamate => ADP + Phosphate + H+ + UDP-N-acetylmuramoyl-L-alanyl-D-gamma-glutamyl-meso-2-6-diaminopimelate in the cytosol. UDP-N-acetylmuramoyl-L-alanyl-D-glutamate:(L)-meso-2,6-diaminoheptanedioate gamma-ligase (ADP-forming) (EC 6.3.2.13), no gene assigned.
- ATP + Ala-Ala + UDP-N-acetylmuramoyl-L-alanyl-D-gamma-glutamyl-meso-2-6-diaminopimelate => ADP + Phosphate + H+ + UDP-N-acetylmuramoyl-L-alanyl-D-glutamyl-6-carboxy-L-lysyl-D-alanyl- D-alanine in the cytosol. UDP-N-acetylmuramoyl-L-alanyl-D-glutamyl-meso-2,6-diaminoheptanedioate:D-alanyl-D-alanine ligase(ADP-forming) (EC 6.3.2.10, 6.3.2.15), no gene assigned.
- L-2-Amino-6-oxopimelate => H2O + H+ + tetrahydrodipicolinate in the cytosol. rxn03012 (EC 3.5.99.-), no gene assigned.
- H2O + Acetyl-CoA + tetrahydrodipicolinate <=> CoA + L-2-Acetamido-6-oxopimelate in the cytosol. Acetyl-CoA:L-2,3,4,5-tetrahydrodipicolinate N2-acetyltransferase (EC 2.3.1.89), encoded by 1590_._615_._peg_._2208.

Genes: 1590_._615_._peg_._2208, 1590_._615_._peg_._1085, 1590_._615_._peg_._2207, 1590_._615_._peg_._326